One subsystem of GFM_TBepimetabat2973_SEED_model (celawson87/reverseEcology), a genome-scale metabolic model of an organism or community that the file does not name: 11 reactions and 13 genes.
The model file names no subsystems; reactions are grouped by the subsystem or pathway that their identifiers have in BiGG, VMH, KEGG or MetaCyc, so a group may be only a fragment of its pathway.

- Imidazole acetaldehyde + H2O + NAD → 2 H+ + NADH + 4-Imidazoleacetate in the cytosol_0. Imidazole acetaldehyde:NAD+ oxidoreductase (EC 1.2.1.3), encoded by kb|g.236053.CDS.92 or kb|g.236053.CDS.759 or kb|g.236053.CDS.760.
- phosphoribosylformiminoaicar-phosphate ⇌ phosphoribulosylformimino-AICAR-phosphate in the cytosol_0. N-(5'-Phospho-D-ribosylformimino)-5-amino-1- (EC 5.3.1.16), encoded by kb|g.236053.CDS.927.
- phosphoribulosylformimino-AICAR-phosphate + L-Glutamine → H+ + AICAR + L-Glutamate + D-erythro-imidazol-glycerol-phosphate in the cytosol_0. Imidazole-glycerol-3-phosphate synthase (EC 2.4.2.-, 4.1.3.-, 4.3.2.10), encoded by kb|g.236053.CDS.933 and kb|g.236053.CDS.932.
- Formamide + L-Glutamate → N-Formimino-L-glutamate + H2O in the cytosol_0. N-Formimino-L-glutamate formiminohydrolase (EC 3.5.3.8), encoded by kb|g.236053.CDS.908.
- D-erythro-imidazol-glycerol-phosphate → imidazole acetol-phosphate + H2O in the cytosol_0. D-erythro-1-(Imidazol-4-yl)glycerol 3-phosphate hydro-lyase (EC 4.2.1.19), encoded by kb|g.236053.CDS.931.
- H2O + 4-Imidazolone-5-propanoate → N-Formimino-L-glutamate in the cytosol_0. 4-imidazolone-5-propanoate amidohydrolase (EC 3.5.2.7), encoded by kb|g.236053.CDS.911.
- L-Histidinol + NAD ⇌ L-Histidinal + H+ + NADH in the cytosol_0. L-Histidinol:NAD+ oxidoreductase (EC 1.1.1.23), encoded by kb|g.236053.CDS.930.
- L-Histidinal + H2O + NAD → 2 H+ + L-Histidine + NADH in the cytosol_0. L-Histidinal:NAD+ oxidoreductase (EC 1.1.1.23), encoded by kb|g.236053.CDS.930.
- L-Histidine → NH3 + Urocanate in the cytosol_0. L-Histidine ammonia-lyase (EC 4.3.1.3), encoded by kb|g.236053.CDS.909.
- 4-Imidazolone-5-propanoate ⇌ H2O + Urocanate in the cytosol_0. 4,5-Dihydro-4-oxo-5-imidazolepropanoate hydro-lyase (EC 4.2.1.49), encoded by kb|g.236053.CDS.910.
- ATP + PRPP → PPi + Phosphoribosyl-ATP in the cytosol_0. 1-(5-Phospho-D-ribosyl)-ATP:pyrophosphate phosphoribosyl-transferase (EC 2.4.2.17), encoded by kb|g.236053.CDS.929.

Genes: kb|g.236053.CDS.92, kb|g.236053.CDS.759, kb|g.236053.CDS.760, kb|g.236053.CDS.927, kb|g.236053.CDS.911, kb|g.236053.CDS.930, kb|g.236053.CDS.931, kb|g.236053.CDS.908, kb|g.236053.CDS.910, kb|g.236053.CDS.909, kb|g.236053.CDS.929, kb|g.236053.CDS.933, kb|g.236053.CDS.932

Subsystem: Histidine metabolism